AGORA 1.03 Lactobacillus coryniformis subsp. coryniformis CECT 5711: Inositol phosphate metabolism
Organism: Lactobacillus coryniformis subsp. coryniformis CECT 5711
3 reactions and 1 gene.

- Water + 1D-myo-inositol 1-phosphate(2-) -> myo-inositol + hydrogenphosphate in the cytosol. Myo-Inositol 1-Phosphatase (EC 3.1.3.25), encoded by g.25201.CDS.852.
- Water + 1D-myo-inositol 3-phosphate(2-) -> myo-inositol + hydrogenphosphate in the cytosol. Myo-Inositol 3-Phosphatase (EC 3.1.3.25), encoded by g.25201.CDS.852.
- Water + 1D-myo-inositol 4-phosphate(2-) -> myo-inositol + hydrogenphosphate in the cytosol. Myo-Inositol 4-Phosphatase (EC 3.1.3.25), encoded by g.25201.CDS.852.